C_beijerinckii_13821 (DriesClose/Validation-PaRMMoSaHN): 6-gingerol analog biosynthesis (engineered)
Organism: an organism or community that the file does not name
34 reactions and 1 gene.

1. Butanoate:CoA ligase (AMP-forming) (rxn00873_c0), EC 6.2.1.3
   ATP + CoA + Butyrate => PPi + H+ + AMP + Butyryl-CoA  (cytosol)
   Genes: EGBHEG_01720
   KEGG R01176; MetaNetX MNXR106852

2. Palmitate:CoA ligase (AMP-forming) (rxn00947_c0), EC 6.2.1.3
   ATP + CoA + Palmitate => PPi + H+ + AMP + Palmitoyl-CoA  (cytosol)
   Genes: EGBHEG_01720
   KEGG R01280; MetaNetX MNXR99153

3. Ferulate:CoA ligase (AMP-forming) (rxn01571_c0), EC 6.2.1.34
   ATP + CoA + Ferulate => PPi + H+ + AMP + Feruloyl-CoA  (cytosol)
   Genes: EGBHEG_01720
   KEGG R02194; MetaNetX MNXR99582

4. FACOAL140(ISO) (rxn05247_c0), EC 6.2.1.3
   ATP + CoA + fa1 => PPi + AMP + fa1coa  (cytosol)
   Genes: EGBHEG_01720

5. FACOAL150(anteiso) (rxn05248_c0), EC 6.2.1.3
   ATP + CoA + fa4 => PPi + AMP + fa4coa  (cytosol)
   Genes: EGBHEG_01720

6. FACOAL150(ISO) (rxn05249_c0), EC 6.2.1.3
   ATP + CoA + fa3 => PPi + AMP + fa3coa  (cytosol)
   Genes: EGBHEG_01720

7. FACOAL160(ISO) (rxn05250_c0), EC 6.2.1.3
   ATP + CoA + fa6 => PPi + AMP + fa6coa  (cytosol)
   Genes: EGBHEG_01720

8. FACOAL170(anteiso) (rxn05251_c0), EC 6.2.1.3
   ATP + CoA + fa12 => PPi + AMP + fa12coa  (cytosol)
   Genes: EGBHEG_01720

9. FACOAL170(ISO) (rxn05252_c0), EC 6.2.1.3
   ATP + CoA + fa11 => PPi + AMP + fa11coa  (cytosol)
   Genes: EGBHEG_01720

10. acyl-coenzyme A ligase (rxn05736_c0), EC 6.2.1.3
   ATP + CoA + Myristic acid => PPi + H+ + AMP + Myristoyl-CoA  (cytosol)
   Genes: EGBHEG_01720

11. fatty-acid-CoA ligase (decanoate transport via vectoral Co-A coupling) (rxn08448_c0), EC 6.2.1.3
   ATP [cytosol] + CoA [cytosol] + H+ [extracellular space] + Decanoate [extracellular space] => PPi [cytosol] + 2 H+ [cytosol] + AMP [cytosol] + Decanoyl-CoA [cytosol]
   Genes: EGBHEG_01720

12. fatty-acid-CoA ligase (dodecanoate transport via vectoral Co-A coupling) (rxn08449_c0), EC 6.2.1.3
   ATP [cytosol] + CoA [cytosol] + H+ [extracellular space] + ddca [extracellular space] => PPi [cytosol] + 2 H+ [cytosol] + AMP [cytosol] + Lauroyl-CoA [cytosol]
   Genes: EGBHEG_01720

13. fatty-acid-CoA ligase (tetradecanoate transport via vectoral Co-A coupling) (rxn08450_c0), EC 6.2.1.3
   ATP [cytosol] + CoA [cytosol] + H+ [extracellular space] + Myristic acid [extracellular space] => PPi [cytosol] + 2 H+ [cytosol] + AMP [cytosol] + Myristoyl-CoA [cytosol]
   Genes: EGBHEG_01720

14. fatty-acid-CoA ligase (tetradecenoate transport via vectoral Co-A coupling) (rxn08451_c0), EC 6.2.1.3
   ATP [cytosol] + CoA [cytosol] + H+ [extracellular space] + tetradecenoate [extracellular space] => PPi [cytosol] + H+ [cytosol] + AMP [cytosol] + Tetradecenoyl-CoA [cytosol]
   Genes: EGBHEG_01720

15. fatty-acid-CoA ligase (hexadecanoate transport via vectoral Co-A coupling) (rxn08452_c0), EC 6.2.1.3
   ATP [cytosol] + CoA [cytosol] + H+ [extracellular space] + Palmitate [extracellular space] => PPi [cytosol] + 2 H+ [cytosol] + AMP [cytosol] + Palmitoyl-CoA [cytosol]
   Genes: EGBHEG_01720

16. fatty-acid-CoA ligase (hexadecenoate transport via vectoral Co-A coupling) (rxn08453_c0), EC 6.2.1.3
   ATP [cytosol] + CoA [cytosol] + H+ [extracellular space] + hexadecenoate [extracellular space] => PPi [cytosol] + H+ [cytosol] + AMP [cytosol] + Hexadecenoyl-CoA [cytosol]
   Genes: EGBHEG_01720

17. fatty-acid-CoA ligase (octadecanoate transport via vectoral Co-A coupling) (rxn08454_c0), EC 6.2.1.3
   ATP [cytosol] + CoA [cytosol] + H+ [extracellular space] + ocdca [extracellular space] => PPi [cytosol] + 2 H+ [cytosol] + AMP [cytosol] + strcoa [cytosol]
   Genes: EGBHEG_01720

18. fatty-acid-CoA ligase (octadecenoate transport via vectoral Co-A coupling) (rxn08455_c0), EC 6.2.1.3
   ATP [cytosol] + CoA [cytosol] + H+ [extracellular space] + octadecenoate [extracellular space] => PPi [cytosol] + H+ [cytosol] + AMP [cytosol] + Octadecenoyl-CoA [cytosol]
   Genes: EGBHEG_01720

19. fatty-acid-CoA ligase (hexanoate transport via vectoral Co-A coupling) (rxn08456_c0), EC 6.2.1.3
   ATP [cytosol] + CoA [cytosol] + H+ [extracellular space] + Hexanoate [extracellular space] => PPi [cytosol] + 2 H+ [cytosol] + AMP [cytosol] + Hexanoyl-CoA [cytosol]
   Genes: EGBHEG_01720

20. fatty-acid-CoA ligase (octanoate transport via vectoral Co-A coupling) (rxn08457_c0), EC 6.2.1.3
   ATP [cytosol] + CoA [cytosol] + H+ [extracellular space] + octanoate [extracellular space] => PPi [cytosol] + 2 H+ [cytosol] + AMP [cytosol] + Octanoyl-CoA [cytosol]
   Genes: EGBHEG_01720

21. octanoyl-CoA ligase (rxn09444_c0), EC 6.2.1.3
   ATP + CoA + octanoate => PPi + H+ + AMP + Octanoyl-CoA  (cytosol)
   Genes: EGBHEG_01720
   MetaNetX MNXR99205

22. fatty-acid--CoA ligase (octadecynoate) (rxn09447_c0), EC 6.2.1.3
   ATP + CoA + octadecynoate => PPi + AMP + Octadecynoyl-CoA  (cytosol)
   Genes: EGBHEG_01720

23. acyl-coenzyme A ligase (rxn09449_c0), EC 6.2.1.3
   ATP + CoA + ocdca => PPi + H+ + AMP + strcoa  (cytosol)
   Genes: EGBHEG_01720
   MetaNetX MNXR99164

24. acyl-coenzyme A ligase (rxn09452_c0), EC 6.2.1.3
   ATP + CoA + ddca => PPi + H+ + AMP + Lauroyl-CoA  (cytosol)
   Genes: EGBHEG_01720
   MetaNetX MNXR120051

25. fatty-acid--CoA ligase (decanoate), peroxisomal (rxn09453_c0), EC 6.2.1.3
   ATP + CoA + Decanoate => PPi + H+ + AMP + Decanoyl-CoA  (cytosol)
   Genes: EGBHEG_01720
   MetaNetX MNXR118203

26. fatty-acid--CoA ligase (Iso-C16:1) (rxn10019_c0), EC 6.2.1.3
   ATP + CoA + Fatty acid (Iso-C16:1) <=> PPi + H+ + AMP + Iso-C16:1 CoA  (cytosol)
   Genes: EGBHEG_01720

27. fatty-acid--CoA ligase (anteiso-C17:1) (rxn10020_c0), EC 6.2.1.3
   ATP + CoA + Fatty acid (Anteiso-C17:1) <=> PPi + H+ + AMP + Anteiso-C17:1 CoA  (cytosol)
   Genes: EGBHEG_01720

28. fatty-acid--CoA ligase (Iso-C17:1) (rxn10021_c0), EC 6.2.1.3
   ATP + CoA + Fatty acid (Iso-C17:1) <=> PPi + H+ + AMP + Iso-C17:1 CoA  (cytosol)
   Genes: EGBHEG_01720

29. fatty-acid--CoA ligase (Iso-C14:0) (rxn10404_c0), EC 6.2.1.3
   ATP + CoA + fa1 => PPi + AMP + Iso-C14:0 CoA  (cytosol)
   Genes: EGBHEG_01720

30. fatty-acid--CoA ligase (anteiso-C15:0) (rxn10405_c0), EC 6.2.1.3
   ATP + CoA + fa4 => PPi + AMP + Anteiso-C15:0 CoA  (cytosol)
   Genes: EGBHEG_01720

31. fatty-acid--CoA ligase (Iso-C15:0) (rxn10406_c0), EC 6.2.1.3
   ATP + CoA + fa3 => PPi + AMP + Iso-C15:0 CoA  (cytosol)
   Genes: EGBHEG_01720

32. fatty-acid--CoA ligase (Iso-C16:0) (rxn10407_c0), EC 6.2.1.3
   ATP + CoA + fa6 => PPi + AMP + Iso-C16:0 CoA  (cytosol)
   Genes: EGBHEG_01720

33. fatty-acid--CoA ligase (Iso-C17:0) (rxn10409_c0), EC 6.2.1.3
   ATP + CoA + fa11 => PPi + AMP + Iso-C17:0 CoA  (cytosol)
   Genes: EGBHEG_01720

34. acyl coa transferase (c18:1(c9)) (rxn12282_c0), EC 6.2.1.3
   ATP + CoA + Oleate => PPi + H+ + AMP + cis-octadec-9-enoyl-coa  (cytosol)
   Genes: EGBHEG_01720
   MetaNetX MNXR122919